['L-glycine exchange'] in an organism or community that the file does not name
Subsystem of Empty model structure (CompBtBs/COBRAxy), a genome-scale metabolic model of an organism or community that the file does not name. It holds 1 reaction.

Boundary reactions, extracellular, both ways: glutaminex.